Pathway: Metabolic pathways - Cronobacter sakazakii Sp291 (part 7 of 9)
KEGG pathway csz01100
Organism: Cronobacter sakazakii Sp291 (Prokaryotes > Bacteria > Enterobacteria > Cronobacter)
Projected from a reference pathway through KEGG orthologs, so not all of it need apply to this organism.

Further reactions
* L-Glutamine <=> D-Glutamine (R00579, EC 5.1.1.10). Catalysed by amino-acid racemase: CSSP291_02395.
* 4-Hydroxybutanoic acid <=> Succinate semialdehyde. 4-Hydroxybutanoic acid + NAD+ <=> Succinate semialdehyde + NADH + H+ (R01644, EC 1.1.1.61). Catalysed by 4-hydroxybutyrate dehydrogenase / sulfolactaldehyde 3-reductase: CSSP291_18805.
* 2-Methylprop-2-enoyl-CoA <=> (S)-3-Hydroxyisobutyryl-CoA. 2-Methylprop-2-enoyl-CoA + H2O <=> (S)-3-Hydroxyisobutyryl-CoA (R04224, EC 4.2.1.17). Catalysed by 3-hydroxyacyl-CoA dehydrogenase / enoyl-CoA hydratase / 3-hydroxybutyryl-CoA epimerase: fadJ; 3-hydroxyacyl-CoA dehydrogenase / enoyl-CoA hydratase / 3-hydroxybutyryl-CoA epimerase / enoyl-CoA isomerase: fadB.
* (S)-Methylmalonate semialdehyde <=> Propanoyl-CoA. (S)-Methylmalonate semialdehyde + CoA + NAD+ <=> Propanoyl-CoA + CO2 + NADH + H+ (R00935, EC 1.2.1.27). Catalysed by malonate-semialdehyde dehydrogenase (acetylating) / methylmalonate-semialdehyde dehydrogenase: CSSP291_14190.
* (S)-Methylmalonate semialdehyde <=> L-3-Aminoisobutanoate. L-3-Aminoisobutanoate + 2-Oxoglutarate <=> (S)-Methylmalonate semialdehyde + L-Glutamate (R04188, EC 2.6.1.22). Catalysed by 4-aminobutyrate aminotransferase / (S)-3-amino-2-methylpropionate transaminase / 5-aminovalerate transaminase: CSSP291_05725.
* (9Z,12Z,15Z)-Octadecatrienoic acid <=> Phosphatidylcholine. Phosphatidylcholine + H2O <=> 1-Acyl-sn-glycero-3-phosphocholine + (9Z,12Z,15Z)-Octadecatrienoic acid (R07859, EC 3.1.1.4). Catalysed by phospholipase A1/A2: CSSP291_17315.
* (9Z,12Z,15Z)-Octadecatrienoic acid <=> Phosphatidylcholine. Phosphatidylcholine + H2O <=> 2-Acyl-sn-glycero-3-phosphocholine + (9Z,12Z,15Z)-Octadecatrienoic acid (R07860, EC 3.1.1.32). Catalysed by phospholipase A1/A2: CSSP291_17315.
* D-Phenylalanine <=> Phenylpyruvate. D-Phenylalanine + H2O + Quinone <=> Phenylpyruvate + Ammonia + Hydroquinone (R01374, EC 1.4.5.1). Catalysed by D-amino-acid dehydrogenase: CSSP291_07165.
* L-Phenylalanine <=> N-Acetyl-L-phenylalanine. Acetyl-CoA + L-Phenylalanine <=> CoA + N-Acetyl-L-phenylalanine (R00693, EC 2.3.1.53). Catalysed by L-phenylalanine/L-methionine N-acetyltransferase: CSSP291_19795.
* L-Phenylalanine <=> 2-Phenylacetamide. L-Phenylalanine + Oxygen <=> 2-Phenylacetamide + CO2 (R00698, EC 1.11.1.21). Catalysed by catalase-peroxidase: CSSP291_01950.
* Mandelonitrile <=> Prunasin. Prunasin + H2O <=> Mandelonitrile + D-Glucose (R02558, EC 3.2.1.21). Catalysed by beta-glucosidase: CSSP291_05275.
* Prunasin <=> Amygdalin. Prunasin + D-Glucose <=> Amygdalin + H2O (R02985, EC 3.2.1.21). Catalysed by beta-glucosidase: CSSP291_05275.
* Quercetin <=> Isoquercitrin. Isoquercitrin + H2O <=> Quercetin + beta-D-Glucose (R13065, EC 3.2.1.21). Catalysed by beta-glucosidase: CSSP291_05275.
* 4-Coumaryl alcohol <=> p-Hydroxyphenyl lignin (R04007, EC 1.11.1.21). Catalysed by catalase-peroxidase: CSSP291_01950.
* Coniferyl alcohol <=> Guaiacyl lignin (R02596, EC 1.11.1.21). Catalysed by catalase-peroxidase: CSSP291_01950.
* Sinapyl alcohol <=> Syringyl lignin (R03919, EC 1.11.1.21). Catalysed by catalase-peroxidase: CSSP291_01950.
* Itaconate <=> Itaconyl-CoA. ATP + Itaconate + CoA <=> ADP + Orthophosphate + Itaconyl-CoA (R02404, EC 6.2.1.5). Catalysed by succinyl-CoA synthetase alpha subunit: CSSP291_12375; succinyl-CoA synthetase beta subunit: sucC.
* Glycerone phosphate <=> Methylglyoxal. Glycerone phosphate <=> Methylglyoxal + Orthophosphate (R01016, EC 4.2.3.3). Catalysed by methylglyoxal synthase: CSSP291_11110.
* 2-Deoxy-5-keto-D-gluconic acid 6-phosphate <=> 2-Deoxy-5-keto-D-gluconic acid. 2-Deoxy-5-keto-D-gluconic acid + ATP <=> 2-Deoxy-5-keto-D-gluconic acid 6-phosphate + ADP (R05661, EC 2.7.1.92). Catalysed by 5-dehydro-2-deoxygluconokinase: CSSP291_14175.
* D-Ribulose 5-phosphate <=> D-Ribulose. ATP + D-Ribulose <=> ADP + D-Ribulose 5-phosphate (R01526, EC 2.7.1.16). Catalysed by L-ribulokinase: CSSP291_15165.
* GTP <=> GMP. GTP + H2O <=> GMP + Diphosphate (R00426, EC 3.6.1.9). Catalysed by nucleoside triphosphate diphosphatase: mazG.
* GTP <=> Guanosine 3'-diphosphate 5'-triphosphate. ATP + GTP <=> AMP + Guanosine 3'-diphosphate 5'-triphosphate (R00429, EC 2.7.6.5). Catalysed by GTP pyrophosphokinase: relA (CSSP291_02640); GTP diphosphokinase / guanosine-3',5'-bis(diphosphate) 3'-diphosphatase: CSSP291_18900.
* Guanosine 3'-diphosphate 5'-triphosphate <=> Guanosine 3',5'-bis(diphosphate). Guanosine 3'-diphosphate 5'-triphosphate + H2O <=> Guanosine 3',5'-bis(diphosphate) + Orthophosphate (R03409, EC 3.6.1.11, 3.6.1.40). Catalysed by exopolyphosphatase / guanosine-5'-triphosphate,3'-diphosphate pyrophosphatase: CSSP291_03720, CSSP291_17490.
* Guanosine 3',5'-bis(diphosphate) <=> GDP. Guanosine 3',5'-bis(diphosphate) + H2O <=> GDP + Diphosphate (R00336, EC 3.1.7.2). Catalysed by GTP diphosphokinase / guanosine-3',5'-bis(diphosphate) 3'-diphosphatase: CSSP291_18900.
* GDP <=> GTP. GTP + Pyruvate <=> GDP + Phosphoenolpyruvate (R00430, EC 2.7.1.40). Catalysed by pyruvate kinase: CSSP291_06790, CSSP291_09920.
* GTP <=> 3',5'-Cyclic GMP. GTP <=> 3',5'-Cyclic GMP + Diphosphate (R00434, EC 4.6.1.1). Catalysed by adenylate cyclase, class 1: cyaA (CSSP291_17385).
* GMP <=> Guanosine. ATP + Guanosine <=> ADP + GMP (R01228, EC 2.7.1.73). Catalysed by inosine kinase: CSSP291_13245.
* Guanine <=> GMP. GMP + Diphosphate <=> Guanine + 5-Phospho-alpha-D-ribose 1-diphosphate (R01229, EC 2.4.2.22, 2.4.2.8). Catalysed by hypoxanthine phosphoribosyltransferase: CSSP291_14840; xanthine phosphoribosyltransferase: CSSP291_14420.
* Xanthine <=> Xanthosine 5'-phosphate. Xanthosine 5'-phosphate + Diphosphate <=> Xanthine + 5-Phospho-alpha-D-ribose 1-diphosphate (R02142, EC 2.4.2.22, 2.4.2.8). Catalysed by hypoxanthine phosphoribosyltransferase: CSSP291_14840; xanthine phosphoribosyltransferase: CSSP291_14420.
* Xanthosine 5'-phosphate <=> Xanthosine. Xanthosine 5'-phosphate + H2O <=> Xanthosine + Orthophosphate (R02719, EC 3.1.3.5). Catalysed by 5'-nucleotidase: CSSP291_12600; 5'/3'-nucleotidase: surE; 5'-nucleotidase / UDP-sugar diphosphatase: ushA.
* Xanthosine <=> Xanthine. Xanthosine + Orthophosphate <=> Xanthine + alpha-D-Ribose 1-phosphate (R02297, EC 2.4.2.1). Catalysed by purine-nucleoside phosphorylase: CSSP291_15585; purine/pyrimidine-nucleoside phosphorylase: CSSP291_13850.
* dGTP <=> dGMP. dGTP + H2O <=> dGMP + Diphosphate (R01855, EC 3.6.1.-). Catalysed by XTP/dITP diphosphohydrolase: CSSP291_01985.
* dGTP <=> Deoxyguanosine. dGTP + H2O <=> Deoxyguanosine + Triphosphate (R01856, EC 3.1.5.1). Catalysed by dGTPase: dgt (CSSP291_14710).
* Deoxyguanosine <=> dGMP. dGMP + H2O <=> Deoxyguanosine + Orthophosphate (R01968, EC 3.1.3.5, 3.1.3.89). Catalysed by 5'-nucleotidase: CSSP291_12600; 5'/3'-nucleotidase: surE; 5'-deoxynucleotidase: CSSP291_04700; 5'-nucleotidase / UDP-sugar diphosphatase: ushA.
* Deoxyguanosine <=> Guanine. Deoxyguanosine + Orthophosphate <=> Guanine + 2-Deoxy-D-ribose 1-phosphate (R01969, EC 2.4.2.1). Catalysed by purine-nucleoside phosphorylase: CSSP291_15585.
* GTP <=> dGTP. GTP + Formate <=> dGTP + CO2 + H2O (R11633, EC 1.1.98.6). Catalysed by ribonucleoside-triphosphate reductase (formate): CSSP291_01200.
* Dihydrofolate <=> Folate. Dihydrofolate + NAD+ <=> Folate + NADH + H+ (R02235, EC 1.5.1.3). Catalysed by dihydrofolate reductase: folA.
* Folate <=> Tetrahydrofolate. Tetrahydrofolate + 2 NAD+ <=> Folate + 2 NADH + 2 H+ (R00937, EC 1.5.1.3). Catalysed by dihydrofolate reductase: folA.
* Tetrahydrofolate <=> 10-Formyltetrahydrofolate. 10-Formyltetrahydrofolate + H2O <=> Formate + Tetrahydrofolate (R00944, EC 3.5.1.10). Catalysed by formyltetrahydrofolate deformylase: purU (CSSP291_07390).
* Folinic acid <=> 5,10-Methenyltetrahydrofolate. ATP + Folinic acid + H+ <=> ADP + Orthophosphate + 5,10-Methenyltetrahydrofolate (R02301, EC 6.3.3.2). Catalysed by 5-formyltetrahydrofolate cyclo-ligase: CSSP291_02140.
* Tetrahydrofolate <=> 10-Formyltetrahydrofolate. L-Methionyl-tRNA + 10-Formyltetrahydrofolate <=> Tetrahydrofolate + N-Formylmethionyl-tRNA (R03940, EC 2.1.2.9). Catalysed by methionyl-tRNA formyltransferase: CSSP291_00170.
* Tetrahydrofolate <=> 5,10-Methenyltetrahydrofolate. 5'-Phosphoribosylglycinamide + 5,10-Methenyltetrahydrofolate + H2O <=> 5'-Phosphoribosyl-N-formylglycinamide + Tetrahydrofolate (R04326, EC 2.1.2.2). Catalysed by phosphoribosylglycinamide formyltransferase 1: purN.
* Folate <=> Tetrahydrofolate. Tetrahydrofolate + 2 NADP+ <=> Folate + 2 NADPH + 2 H+ (R00940, EC 1.5.1.3). Catalysed by dihydrofolate reductase: folA.
* Dihydrofolate <=> Folate. Dihydrofolate + NADP+ <=> Folate + NADPH + H+ (R02236, EC 1.5.1.3). Catalysed by dihydrofolate reductase: folA.
* Thiosulfate <=> Sulfite. Thiosulfate + Cyanide ion <=> Sulfite + Thiocyanate (R01931, EC 2.8.1.1). Catalysed by thiosulfate/3-mercaptopyruvate sulfurtransferase: sseA; thiosulfate sulfurtransferase: glpE (CSSP291_19885).
* P1,P4-Bis(5'-adenosyl)tetraphosphate <=> ADP. P1,P4-Bis(5'-adenosyl)tetraphosphate + H2O <=> 2 ADP (R00125, EC 3.6.1.41). Catalysed by bis(5'-nucleosyl)-tetraphosphatase (symmetrical): apaH (CSSP291_15230).
* AMP <=> Adenine. AMP + H2O <=> Adenine + D-Ribose 5-phosphate (R00182, EC 3.2.2.4). Catalysed by AMP nucleosidase: CSSP291_05780; pyrimidine/purine-5'-nucleotide nucleosidase: CSSP291_02600.
* Adenosine <=> Adenine. Adenosine + Orthophosphate <=> Adenine + alpha-D-Ribose 1-phosphate (R01561, EC 2.4.2.1). Catalysed by purine-nucleoside phosphorylase: CSSP291_15585; purine-nucleoside/S-methyl-5'-thioadenosine phosphorylase / adenosine deaminase: CSSP291_03295; purine/pyrimidine-nucleoside phosphorylase: CSSP291_13850.
* AMP <=> Adenine. AMP + Diphosphate <=> Adenine + 5-Phospho-alpha-D-ribose 1-diphosphate (R00190, EC 2.4.2.7). Catalysed by adenine phosphoribosyltransferase: CSSP291_13320.
* ATP <=> AMP. ATP + H2O <=> AMP + Diphosphate (R00087, EC 3.6.1.9). Catalysed by nucleoside triphosphate diphosphatase: mazG.
* ATP <=> 3',5'-Cyclic AMP. ATP <=> 3',5'-Cyclic AMP + Diphosphate (R00089, EC 4.6.1.1). Catalysed by adenylate cyclase, class 1: cyaA.
* 3',5'-Cyclic AMP <=> AMP. 3',5'-Cyclic AMP + H2O <=> AMP (R00191, EC 3.1.4.53). Catalysed by 3',5'-cyclic-AMP phosphodiesterase: CSSP291_01935, CSSP291_20648.
* dATP <=> dADP. dATP + Pyruvate <=> dADP + Phosphoenolpyruvate (R01138, EC 2.7.1.40). Catalysed by pyruvate kinase: CSSP291_06790, CSSP291_09920.
* dADP <=> dAMP. ATP + dAMP <=> ADP + dADP (R01547, EC 2.7.4.3). Catalysed by adenylate kinase: adk.
* dAMP <=> Deoxyadenosine. dAMP + H2O <=> Deoxyadenosine + Orthophosphate (R02088, EC 3.1.3.5, 3.1.3.89). Catalysed by 5'-nucleotidase: CSSP291_12600; 5'/3'-nucleotidase: surE; 5'-deoxynucleotidase: CSSP291_04700; 5'-nucleotidase / UDP-sugar diphosphatase: ushA.
* Deoxyadenosine <=> Deoxyinosine. Deoxyadenosine + H2O <=> Deoxyinosine + Ammonia (R02556, EC 3.5.4.4). Catalysed by adenosine deaminase: CSSP291_09420.
* Deoxyadenosine <=> Adenine. Deoxyadenosine + Orthophosphate <=> Adenine + 2-Deoxy-D-ribose 1-phosphate (R02557, EC 2.4.2.1). Catalysed by purine-nucleoside phosphorylase: CSSP291_15585.
* ATP <=> dATP. ATP + Formate <=> dATP + CO2 + H2O (R11634, EC 1.1.98.6). Catalysed by ribonucleoside-triphosphate reductase (formate): CSSP291_01200.
* Methanesulfonic acid <=> Sulfite. Methanesulfonic acid + Reduced FMN + Oxygen <=> FMN + Sulfite + H2O + Formaldehyde (R10206, EC 1.14.14.34, 1.14.14.5). Catalysed by FMN reductase: CSSP291_11205; alkanesulfonate monooxygenase: CSSP291_11215.
* Dimethyl sulfide <=> Dimethyl sulfoxide. Dimethyl sulfide + Menaquinone + H2O <=> Dimethyl sulfoxide + Menaquinol (R09501, EC 1.8.5.3). Catalysed by anaerobic dimethyl sulfoxide reductase subunit A: CSSP291_08520; anaerobic dimethyl sulfoxide reductase subunit B: CSSP291_08515.
* L-Methionine <=> L-Methionine S-oxide. L-Methionine + Thioredoxin disulfide + H2O <=> L-Methionine S-oxide + Thioredoxin (R02025, EC 1.8.4.14). Catalysed by L-methionine (R)-S-oxide reductase: CSSP291_06925.
* Cob(I)yrinate a,c diamide <=> Adenosyl cobyrinate a,c diamide. Cob(I)yrinate a,c diamide + ATP <=> Adenosyl cobyrinate a,c diamide + Triphosphate (R05220, EC 2.5.1.17). Catalysed by cob(I)alamin adenosyltransferase: CSSP291_07565.
* 1-(5'-Phosphoribosyl)-5-amino-4-imidazolecarboxamide <=> 5-Amino-4-imidazolecarboxyamide. 1-(5'-Phosphoribosyl)-5-amino-4-imidazolecarboxamide + Diphosphate <=> 5-Amino-4-imidazolecarboxyamide + 5-Phospho-alpha-D-ribose 1-diphosphate (R04378, EC 2.4.2.7). Catalysed by adenine phosphoribosyltransferase: CSSP291_13320.
* IMP <=> Inosine. ATP + Inosine <=> ADP + IMP (R01131, EC 2.7.1.73). Catalysed by inosine kinase: CSSP291_13245.
* Hypoxanthine <=> Deoxyinosine. Deoxyinosine + Orthophosphate <=> Hypoxanthine + 2-Deoxy-D-ribose 1-phosphate (R02748, EC 2.4.2.1). Catalysed by purine-nucleoside phosphorylase: CSSP291_15585.
* IMP <=> Hypoxanthine. IMP + Diphosphate <=> Hypoxanthine + 5-Phospho-alpha-D-ribose 1-diphosphate (R01132, EC 2.4.2.8). Catalysed by hypoxanthine phosphoribosyltransferase: CSSP291_14840.
* IMP <=> GMP. IMP + Ammonia + NADP+ <=> GMP + NADPH + H+ (R01134, EC 1.7.1.7). Catalysed by GMP reductase: CSSP291_14970.
* Dimethylallyl diphosphate <=> tRNA containing 6-isopentenyladenosine. Dimethylallyl diphosphate + tRNA adenine <=> Diphosphate + tRNA containing 6-isopentenyladenosine (R01122, EC 2.5.1.75). Catalysed by tRNA dimethylallyltransferase: miaA (CSSP291_00800).
* 3-Methyl-2-oxobutanoic acid <=> L-Valine. L-Valine + Pyruvate <=> 3-Methyl-2-oxobutanoic acid + L-Alanine (R01215, EC 2.6.1.66). Catalysed by valine--pyruvate aminotransferase: avtA (CSSP291_19245); alanine-synthesizing transaminase: CSSP291_04705.
* 2-Oxobutanoate <=> Propanoyl-CoA. 2-Oxobutanoate + CoA <=> Propanoyl-CoA + Formate (R06987, EC 2.3.1.54). Catalysed by formate C-acetyltransferase: CSSP291_11385.
* alpha-D-Glucose <=> D-Fructose (R00878, EC 5.3.1.5). Catalysed by xylose isomerase: CSSP291_19280.
* D-Fructose <=> D-Fructose 6-phosphate. ATP + D-Fructose <=> ADP + D-Fructose 6-phosphate (R00760, EC 2.7.1.4). Catalysed by fructokinase: CSSP291_13840, CSSP291_16375.
* D-Fructose 1-phosphate <=> Glycerone phosphate. D-Fructose 1-phosphate <=> Glycerone phosphate + D-Glyceraldehyde (R02568, EC 4.1.2.13). Catalysed by fructose-bisphosphate aldolase, class II: CSSP291_02105; fructose-bisphosphate aldolase, class I: CSSP291_05410.
* D-Fructose 1-phosphate <=> D-Fructose 1,6-bisphosphate. ATP + D-Fructose 1-phosphate <=> ADP + D-Fructose 1,6-bisphosphate (R13203, EC 2.7.1.56). Catalysed by 1-phosphofructokinase: CSSP291_05110.
* D-Mannose <=> D-Mannose 6-phosphate. Protein N(pi)-phospho-L-histidine + D-Mannose <=> Protein histidine + D-Mannose 6-phosphate (R02630, EC 2.7.1.191). Catalysed by mannose PTS system EIIAB component: CSSP291_07005; mannose PTS system EIIC component: CSSP291_07000; mannose PTS system EIID component: CSSP291_06995.
* D-Fructose <=> D-Fructose 1-phosphate. Protein N(pi)-phospho-L-histidine + D-Fructose <=> Protein histidine + D-Fructose 1-phosphate (R03232, EC 2.7.1.202). Catalysed by fructose PTS system EIIBC or EIIC component: CSSP291_05115, CSSP291_15290.
* alpha-D-Glucose <=> beta-D-Glucose (R01602, EC 5.1.3.3). Catalysed by aldose 1-epimerase: galM, CSSP291_18790.
* beta-D-Glucose <=> beta-D-Glucose 6-phosphate. ATP + beta-D-Glucose <=> ADP + beta-D-Glucose 6-phosphate (R01600, EC 2.7.1.2). Catalysed by glucokinase: glk.
* alpha-D-Glucose 6-phosphate <=> alpha-D-Glucose. Protein N(pi)-phospho-L-histidine + D-Glucose <=> Protein histidine + alpha-D-Glucose 6-phosphate (R02738, EC 2.7.1.199). Catalysed by sugar PTS system EIIA component: CSSP291_04050; glucose PTS system EIICB or EIICBA component: CSSP291_10620; maltose/glucose PTS system EIICB component: CSSP291_02670, CSSP291_03625, CSSP291_09410; glucose PTS system EIICBA or EIICB component: CSSP291_13115.
* CTP <=> CMP. CTP + H2O <=> CMP + Diphosphate (R00515, EC 3.6.1.65, 3.6.1.9, 3.6.1.-). Catalysed by nucleoside triphosphate diphosphatase: mazG; nucleoside triphosphate pyrophosphatase: CSSP291_16885; (d)CTP diphosphatase: CSSP291_10245.
* CMP <=> Cytosine. CMP + H2O <=> Cytosine + D-Ribose 5-phosphate (R00510, EC 3.2.2.10). Catalysed by pyrimidine/purine-5'-nucleotide nucleosidase: CSSP291_02600.
* CMP <=> Cytidine. CMP + H2O <=> Cytidine + Orthophosphate (R00511, EC 3.1.3.5, 3.1.3.-). Catalysed by 5'-nucleotidase: CSSP291_12600; 5'/3'-nucleotidase: surE; pyrimidine 5'-nucleotidase: CSSP291_15635; 5'-nucleotidase / UDP-sugar diphosphatase: ushA.
* Cytidine <=> Uridine. Cytidine + H2O <=> Uridine + Ammonia (R01878, EC 3.5.4.5). Catalysed by cytidine deaminase: CSSP291_05195.
* Uridine <=> Uracil. Uridine + H2O <=> Uracil + D-Ribose (R01080, EC 3.2.2.3, 3.2.2.8). Catalysed by non-specific riboncleoside hydrolase: CSSP291_15315.
* Uracil <=> Cytosine. Cytosine + H2O <=> Uracil + Ammonia (R00974, EC 3.5.4.1). Catalysed by cytosine/creatinine deaminase: CSSP291_15750.
* Cytidine <=> Cytosine. Cytidine + H2O <=> Cytosine + D-Ribose (R02137, EC 3.2.2.8). Catalysed by non-specific riboncleoside hydrolase: CSSP291_15315.
* Cytidine <=> Cytosine. Cytidine + Orthophosphate <=> Cytosine + alpha-D-Ribose 1-phosphate (R02296, EC 2.4.2.2). Catalysed by purine/pyrimidine-nucleoside phosphorylase: CSSP291_13850.
* CMP <=> Cytidine. ATP + Cytidine <=> ADP + CMP (R00513, EC 2.7.1.48). Catalysed by uridine kinase: CSSP291_05480.
* CMP <=> Cytidine. UTP + Cytidine <=> UDP + CMP (R00516). Catalysed by uridine kinase: CSSP291_05480.
* CMP <=> Cytidine. GTP + Cytidine <=> GDP + CMP (R00517, EC 2.7.1.48). Catalysed by uridine kinase: CSSP291_05480.
* CMP <=> Cytidine. dATP + Cytidine <=> dADP + CMP (R01548). Catalysed by uridine kinase: CSSP291_05480.
* CMP <=> Cytidine. dGTP + Cytidine <=> dGDP + CMP (R02091). Catalysed by uridine kinase: CSSP291_05480.
* CMP <=> Cytidine. dCTP + Cytidine <=> dCDP + CMP (R02371). Catalysed by uridine kinase: CSSP291_05480.
* CMP <=> Cytidine. dUTP + Cytidine <=> dUDP + CMP (R02372). Catalysed by uridine kinase: CSSP291_05480.
* CDP <=> CMP. ATP + CMP <=> ADP + CDP (R00512, EC 2.7.4.25). Catalysed by CMP/dCMP kinase: cmk (CSSP291_11355).
* dCTP <=> dCMP. dCTP + H2O <=> dCMP + Diphosphate (R01668, EC 3.6.1.65). Catalysed by (d)CTP diphosphatase: CSSP291_10245.
* dCTP <=> dUTP. dCTP + H2O <=> dUTP + Ammonia (R02325, EC 3.5.4.13). Catalysed by dCTP deaminase: dcd (CSSP291_05485).
* dUDP <=> dUMP. ATP + dUMP <=> ADP + dUDP (R02098, EC 2.7.4.9). Catalysed by dTMP kinase: tmk.
* dUTP <=> UTP. UTP + Formate <=> dUTP + CO2 + H2O (R11635, EC 1.1.98.6). Catalysed by ribonucleoside-triphosphate reductase (formate): CSSP291_01200.
* CTP <=> dCTP. CTP + Formate <=> dCTP + CO2 + H2O (R11636, EC 1.1.98.6). Catalysed by ribonucleoside-triphosphate reductase (formate): CSSP291_01200.
* L-Serine <=> D-Serine (R00589, EC 5.1.1.10). Catalysed by amino-acid racemase: CSSP291_02395.
* L-Serine <=> Dehydroalanine. L-Serine <=> Dehydroalanine + H2O (R00590, EC 4.3.1.17). Catalysed by L-serine dehydratase: CSSP291_02590, CSSP291_07020.
* L-Serine <=> L-Cysteine. L-Serine + Hydrogen sulfide <=> L-Cysteine + H2O (R00891, EC 4.2.1.22). Catalysed by cystathionine beta-synthase: CSSP291_13155.
* L-Serine <=> 5,10-Methylenetetrahydromethanopterin. L-Serine + 5,6,7,8-Tetrahydromethanopterin <=> 5,10-Methylenetetrahydromethanopterin + Glycine + H2O (R09099, EC 2.1.2.1). Catalysed by glycine hydroxymethyltransferase: glyA.
* Chitobiose <=> N-Acetyl-D-glucosamine. Chitobiose + H2O <=> 2 N-Acetyl-D-glucosamine (R00022, EC 3.2.1.52). Catalysed by beta-N-acetylhexosaminidase: CSSP291_10590; hexosaminidase: CSSP291_12560.
* Uroporphyrinogen I <=> Coproporphyrinogen I. Uroporphyrinogen I <=> Coproporphyrinogen I + 4 CO2 (R04972, EC 4.1.1.37). Catalysed by uroporphyrinogen decarboxylase: hemE.
* Heme <=> Heme O. Heme + H2O + trans,trans-Farnesyl diphosphate <=> Heme O + Diphosphate (R07411, EC 2.5.1.141). Catalysed by heme o synthase: CSSP291_13675.
* Hydroxyproline <=> L-1-Pyrroline-3-hydroxy-5-carboxylate. Hydroxyproline + NAD+ <=> L-1-Pyrroline-3-hydroxy-5-carboxylate + NADH + H+ (R03291, EC 1.5.1.2). Catalysed by pyrroline-5-carboxylate reductase: CSSP291_13890.
* Hydroxyproline <=> L-1-Pyrroline-3-hydroxy-5-carboxylate. Hydroxyproline + NADP+ <=> L-1-Pyrroline-3-hydroxy-5-carboxylate + NADPH + H+ (R03293, EC 1.5.1.2). Catalysed by pyrroline-5-carboxylate reductase: CSSP291_13890.
* alpha-D-Ribose 1-phosphate <=> D-Ribose 5-phosphate (R01057, EC 5.4.2.2, 5.4.2.7). Catalysed by phosphoglucomutase: CSSP291_12525; phosphopentomutase: CSSP291_15590.
* UMP <=> UTP. UTP + H2O <=> UMP + Diphosphate (R00662, EC 3.6.1.9, 3.6.1.-). Catalysed by nucleoside triphosphate diphosphatase: mazG; nucleoside triphosphate pyrophosphatase: CSSP291_16885; UTP pyrophosphatase: CSSP291_16230.
* UMP <=> Uridine. UMP + H2O <=> Uridine + Orthophosphate (R00963, EC 3.1.3.5, 3.1.3.-). Catalysed by 5'-nucleotidase: CSSP291_12600; 5'/3'-nucleotidase: surE; pyrimidine 5'-nucleotidase: CSSP291_15635; 5'-nucleotidase / UDP-sugar diphosphatase: ushA.
* UMP <=> Uracil. UMP + Diphosphate <=> Uracil + 5-Phospho-alpha-D-ribose 1-diphosphate (R00966, EC 2.4.2.9). Catalysed by uracil phosphoribosyltransferase: CSSP291_03740.
* UMP <=> Uridine. UTP + Uridine <=> UDP + UMP (R00967). Catalysed by uridine kinase: CSSP291_05480.
* UMP <=> Uridine. GTP + Uridine <=> GDP + UMP (R00968, EC 2.7.1.48). Catalysed by uridine kinase: CSSP291_05480.
* UMP <=> Uridine. ITP + Uridine <=> IDP + UMP (R00970). Catalysed by uridine kinase: CSSP291_05480.
* UMP <=> Uridine. dGTP + Uridine <=> dGDP + UMP (R01880). Catalysed by uridine kinase: CSSP291_05480.
* UMP <=> Uridine. dTTP + Uridine <=> dTDP + UMP (R02097). Catalysed by uridine kinase: CSSP291_05480.
* UMP <=> Uridine. dCTP + Uridine <=> dCDP + UMP (R02327). Catalysed by uridine kinase: CSSP291_05480.
* UMP <=> Uridine. dUTP + Uridine <=> dUDP + UMP (R02332). Catalysed by uridine kinase: CSSP291_05480.
* UMP <=> Uracil. UMP + H2O <=> Uracil + D-Ribose 5-phosphate (R12955, EC 3.2.2.10). Catalysed by pyrimidine/purine-5'-nucleotide nucleosidase: CSSP291_02600.
* Riboflavin <=> FMN. FMN + H2O <=> Riboflavin + Orthophosphate (R00548, EC 3.1.3.102, 3.1.3.2). Catalysed by 4-phytase / acid phosphatase: CSSP291_09965; FMN hydrolase / 5-amino-6-(5-phospho-D-ribitylamino)uracil phosphatase: CSSP291_11650; FMN hydrolase / 5-amino-6-(5-phospho-D-ribitylamino)uracil phosphatase: CSSP291_17350.
* Thiamin diphosphate <=> Thiamin monophosphate. Thiamin diphosphate + H2O <=> Thiamin monophosphate + Orthophosphate (R00615, EC 3.6.1.-). Catalysed by ribosome biogenesis GTPase / thiamine phosphate phosphatase: CSSP291_00765.
* Thiamin diphosphate <=> Thiamin triphosphate. Thiamin diphosphate + ADP <=> Thiamin triphosphate + AMP (R11319, EC 2.7.4.3). Catalysed by adenylate kinase: adk.
* Inositol 1-phosphate <=> myo-Inositol. Inositol 1-phosphate + H2O <=> myo-Inositol + Orthophosphate (R01185, EC 3.1.3.25). Catalysed by myo-inositol-1(or 4)-monophosphatase: CSSP291_03540.
* myo-Inositol <=> 2,4,6/3,5-Pentahydroxycyclohexanone. myo-Inositol + NAD+ <=> 2,4,6/3,5-Pentahydroxycyclohexanone + NADH + H+ (R01183, EC 1.1.1.18). Catalysed by myo-inositol 2-dehydrogenase / D-chiro-inositol 1-dehydrogenase: CSSP291_14160.
* 2,4,6/3,5-Pentahydroxycyclohexanone <=> 3D-3,5/4-Trihydroxycyclohexane-1,2-dione. 2,4,6/3,5-Pentahydroxycyclohexanone <=> 3D-3,5/4-Trihydroxycyclohexane-1,2-dione + H2O (R02782, EC 4.2.1.44). Catalysed by inosose dehydratase: CSSP291_14150.
* 5-Deoxy-D-glucuronate <=> 2-Deoxy-5-keto-D-gluconic acid (R08503, EC 5.3.1.30). Catalysed by 5-deoxy-glucuronate isomerase: CSSP291_14185.
* Menaquinone <=> Menaquinol. Menaquinone + H+ + NADH <=> Menaquinol + NAD+ (R02964, EC 1.6.5.2). Catalysed by NAD(P)H dehydrogenase (quinone): CSSP291_11035; NAD(P)H dehydrogenase (quinone): CSSP291_00960.
* 2-Polyprenyl-6-methoxyphenol <=> 2-Polyprenyl-6-methoxy-1,4-benzoquinone. 2-Polyprenyl-6-methoxyphenol + Oxygen <=> 2-Polyprenyl-6-methoxy-1,4-benzoquinone + H2O (R08773, EC 1.14.13.-). Catalysed by 2-octaprenyl-6-methoxyphenol hydroxylase: CSSP291_02160.
* 2-Polyprenyl-6-methoxy-1,4-benzoquinone <=> 2-Polyprenyl-3-methyl-6-methoxy-1,4-benzoquinone. 2-Polyprenyl-6-methoxy-1,4-benzoquinone + S-Adenosyl-L-methionine <=> 2-Polyprenyl-3-methyl-6-methoxy-1,4-benzoquinone + S-Adenosyl-L-homocysteine (R08774). Catalysed by demethylmenaquinone methyltransferase / 2-methoxy-6-polyprenyl-1,4-benzoquinol methylase: ubiE.
* 2-Polyprenyl-3-methyl-6-methoxy-1,4-benzoquinone <=> 2-Polyprenyl-3-methyl-5-hydroxy-6-methoxy-1,4-benzoquinone. 2-Polyprenyl-3-methyl-6-methoxy-1,4-benzoquinone + Reduced acceptor + Oxygen <=> 2-Polyprenyl-3-methyl-5-hydroxy-6-methoxy-1,4-benzoquinone + Acceptor + H2O (R08775, EC 1.14.13.-). Catalysed by 3-demethoxyubiquinol 3-hydroxylase: ubiF.
* Links Ubiquinol and Ubiquinone. 2 Ubiquinol + Oxygen + 4 H+ <=> 2 Ubiquinone + 2 H2O + 4 H+ (R11325, EC 7.1.1.7). Catalysed by cytochrome bd ubiquinol oxidase subunit I: CSSP291_09235, CSSP291_12355, CSSP291_14025; cytochrome bd ubiquinol oxidase subunit II: CSSP291_09240, CSSP291_12350, CSSP291_14030.
* Links Ubiquinol and Ubiquinone. 2 Ubiquinol + Oxygen + 8 H+ <=> 2 Ubiquinone + 2 H2O + 8 H+ (R11335, EC 7.1.1.3). Catalysed by cytochrome o ubiquinol oxidase subunit II: CSSP291_13655; cytochrome o ubiquinol oxidase subunit I: CSSP291_13660.
* L-Homocysteine <=> L-Methionine. S-Methyl-L-methionine + L-Homocysteine <=> 2 L-Methionine (R11063, EC 2.1.1.10). Catalysed by homocysteine S-methyltransferase: mmuM (CSSP291_14005).
* meso-2,6-Diaminoheptanedioate <=> UDP-N-acetylmuramoyl-L-alanyl-gamma-D-glutamyl-meso-2,6-diaminopimelate. ATP + UDP-N-acetylmuramoyl-L-alanyl-D-glutamate + meso-2,6-Diaminoheptanedioate <=> ADP + Orthophosphate + UDP-N-acetylmuramoyl-L-alanyl-gamma-D-glutamyl-meso-2,6-diaminopimelate (R02788, EC 6.3.2.13). Catalysed by UDP-N-acetylmuramoyl-L-alanyl-D-glutamate--2,6-diaminopimelate ligase: murE (CSSP291_15060).
* UDP-N-acetylmuramoyl-L-alanyl-gamma-D-glutamyl-meso-2,6-diaminopimelate <=> UDP-N-acetylmuramoyl-L-alanyl-D-glutamyl-6-carboxy-L-lysyl-D-alanyl-D-alanine. ATP + UDP-N-acetylmuramoyl-L-alanyl-gamma-D-glutamyl-meso-2,6-diaminopimelate + D-Alanyl-D-alanine <=> ADP + Orthophosphate + UDP-N-acetylmuramoyl-L-alanyl-D-glutamyl-6-carboxy-L-lysyl-D-alanyl-D-alanine (R04617, EC 6.3.2.10). Catalysed by UDP-N-acetylmuramoyl-tripeptide--D-alanyl-D-alanine ligase: murF (CSSP291_15055).
* UDP-N-acetylmuramoyl-L-alanyl-D-glutamyl-6-carboxy-L-lysyl-D-alanyl-D-alanine <=> Undecaprenyl-diphospho-N-acetylmuramoyl-L-alanyl-D-glutamyl-meso-2,6-diaminopimeloyl-D-alanyl-D-alanine. UDP-N-acetylmuramoyl-L-alanyl-D-glutamyl-6-carboxy-L-lysyl-D-alanyl-D-alanine + di-trans,poly-cis-Undecaprenyl phosphate <=> UMP + Undecaprenyl-diphospho-N-acetylmuramoyl-L-alanyl-D-glutamyl-meso-2,6-diaminopimeloyl-D-alanyl-D-alanine (R05630, EC 2.7.8.13). Catalysed by phospho-N-acetylmuramoyl-pentapeptide-transferase: mraY (CSSP291_15050).
* Undecaprenyl-diphospho-N-acetylmuramoyl-L-alanyl-D-glutamyl-meso-2,6-diaminopimeloyl-D-alanyl-D-alanine <=> Undecaprenyl-diphospho-N-acetylmuramoyl-(N-acetylglucosamine)-L-alanyl-D-glutamyl-meso-2,6-diaminopimeloyl-D-alanyl-D-alanine. Undecaprenyl-diphospho-N-acetylmuramoyl-L-alanyl-D-glutamyl-meso-2,6-diaminopimeloyl-D-alanyl-D-alanine + UDP-N-acetyl-alpha-D-glucosamine <=> Undecaprenyl-diphospho-N-acetylmuramoyl-(N-acetylglucosamine)-L-alanyl-D-glutamyl-meso-2,6-diaminopimeloyl-D-alanyl-D-alanine + UDP (R05032, EC 2.4.1.227). Catalysed by UDP-N-acetylglucosamine--N-acetylmuramyl-(pentapeptide) pyrophosphoryl-undecaprenol N-acetylglucosamine transferase: murG (CSSP291_15035).
* UDP-glucose <=> D-Glucose 1-phosphate. UDP-glucose + H2O <=> UMP + D-Glucose 1-phosphate (R00287, EC 3.6.1.9). Catalysed by nucleoside triphosphate diphosphatase: mazG.
* Sucrose <=> D-Glucose + D-Fructose. Sucrose + H2O <=> D-Fructose + D-Glucose (R00801, EC 3.2.1.20, 3.2.1.26). Catalysed by alpha-glucosidase: CSSP291_11735, CSSP291_12775, CSSP291_13805; beta-fructofuranosidase: CSSP291_16390.
* alpha,alpha-Trehalose <=> D-Glucose. alpha,alpha-Trehalose + H2O <=> 2 D-Glucose (R00010, EC 3.2.1.28). Catalysed by alpha,alpha-trehalase: treA (CSSP291_07210), treF (CSSP291_08750).
* UDP-glucose <=> alpha,alpha'-Trehalose 6-phosphate. UDP-glucose + alpha-D-Glucose 6-phosphate <=> UDP + alpha,alpha'-Trehalose 6-phosphate (R02737, EC 2.4.1.15). Catalysed by trehalose 6-phosphate synthase: CSSP291_06540.
